model_lplantarum_diamond (BioSystemsUM/merlinv4_paper): Metabolic pathways (part 3 of 3)
Organism: Lactiplantibacillus plantarum WCFS1
555 reactions and 396 genes.

364. ATP + alpha-D-Glucose <=> ADP + alpha-D-Glucose 6-phosphate, EC 2.7.1.2, 2.7.1.1
   alpha-D-Glucose + ATP <-> ADP + alpha-D-Glucose 6-phosphate  (inside)
   Genes: lp_1573

365. Starch + Orthophosphate <=> Amylose + D-Glucose 1-phosphate, EC 2.4.1.1
   Orthophosphate + Starch <-> D-Glucose 1-phosphate + Amylose  (inside)
   Genes: lp_0024

366. ATP + D-Glucose 1-phosphate <=> Diphosphate + ADP-glucose, EC 2.7.7.27
   D-Glucose 1-phosphate + ATP <-> Diphosphate + ADP-glucose  (inside)
   Genes: lp_0021

367. alpha-D-Glucose <=> beta-D-Glucose, EC 5.1.3.3
   alpha-D-Glucose <-> beta-D-Glucose  (inside)
   Genes: lp_1731 or lp_3487

368. Lactose 6'-phosphate + H2O <=> beta-D-Glucose + D-Galactose 6-phosphate, EC 3.2.1.85
   H2O + Lactose 6'-phosphate <-> D-Galactose 6-phosphate + beta-D-Glucose  (inside)
   Genes: lp_0440 or lp_3526 or lp_3132 or lp_3011 or lp_3512 or lp_2777 or lp_3629 or lp_2778 or lp_1401 or lp_3525

369. L-Dihydroanticapsin + NAD+ <=> L-Anticapsin + NADH + H+, EC 1.1.1.385
   NAD+ + L-Dihydroanticapsin <-> H+ + L-Anticapsin + NADH  (inside)
   Genes: lp_3033 or lp_3500 or lp_3623

370. L-Homoserine + NADP+ <=> L-Aspartate 4-semialdehyde + NADPH + H+, EC 1.1.1.3
   NADP+ + L-Homoserine <-> H+ + L-Aspartate 4-semialdehyde + NADPH  (inside)
   Genes: lp_2535 or lp_0571

371. L-Homoserine + NAD+ <=> L-Aspartate 4-semialdehyde + NADH + H+, EC 1.1.1.3
   NAD+ + L-Homoserine <-> H+ + L-Aspartate 4-semialdehyde + NADH  (inside)
   Genes: lp_2535 or lp_0571

372. 2',3'-Cyclic UMP + H2O <=> 3'-UMP, EC 3.1.4.16
   H2O + 2',3'-Cyclic UMP <-> 3'-UMP  (inside)
   Genes: lp_3400 or lp_2299

373. 3'-UMP + H2O <=> Uridine + Orthophosphate, EC 3.1.3.6
   H2O + 3'-UMP <-> Uridine + Orthophosphate  (inside)
   Genes: lp_3400

374. 5-Amino-6-(5'-phospho-D-ribitylamino)uracil + H2O <=> 5-Amino-6-(1-D-ribitylamino)uracil + Orthophosphate, EC 3.1.3.104
   H2O + 5-Amino-6-(5'-phospho-D-ribitylamino)uracil <-> 5-Amino-6-(1-D-ribitylamino)uracil + Orthophosphate  (inside)
   Genes: lp_2913 or lp_0395 or lp_1876 or lp_0805 or lp_0824

375. 5-Amino-6-(1-D-ribitylamino)uracil + L-3,4-Dihydroxybutan-2-one 4-phosphate <=> 6,7-Dimethyl-8-(D-ribityl)lumazine + 2 H2O + Orthophosphate, EC 2.5.1.78
   5-Amino-6-(1-D-ribitylamino)uracil + L-3,4-Dihydroxybutan-2-one 4-phosphate <-> 2 H2O + 6,7-Dimethyl-8-(D-ribityl)lumazine + Orthophosphate  (inside)
   Genes: lp_1438

376. D-Glycerate + ATP <=> 2-Phospho-D-glycerate + ADP, EC 2.7.1.165
   D-Glycerate + ATP <-> 2-Phospho-D-glycerate + ADP  (inside)
   Genes: lp_3266

377. 2-Phospho-D-glycerate <=> 3-Phospho-D-glycerate, EC 5.4.2.12, 5.4.2.11
   2-Phospho-D-glycerate <-> 3-Phospho-D-glycerate  (inside)
   Genes: lp_3170 or lp_0597

378. UDP-N-acetyl-alpha-D-glucosamine <=> UDP-N-acetyl-D-mannosamine, EC 5.1.3.14
   UDP-N-acetyl-alpha-D-glucosamine <-> UDP-N-acetyl-D-mannosamine  (inside)
   Genes: lp_1173

379. (S)-3-Hydroxyisobutyrate + NAD+ <=> (S)-Methylmalonate semialdehyde + NADH + H+, EC 1.1.1.31, 1.1.1.35
   (S)-3-Hydroxyisobutyrate + NAD+ <-> H+ + NADH + (S)-Methylmalonate semialdehyde  (inside)
   Genes: lp_2548

380. (S)-Methylmalonate semialdehyde + NAD+ + H2O <=> Methylmalonate + NADH + H+, EC 1.2.1.3
   H2O + NAD+ + (S)-Methylmalonate semialdehyde <-> H+ + NADH + Methylmalonate  (inside)
   Genes: lp_1665 or lp_2873

381. ATP + Octanoic acid + Lipoyl-carrier protein E2 <=> [Lipoyl-carrier protein E2]-N6-octanoyl-L-lysine + AMP + Diphosphate, EC 6.3.1.20
   ATP + Octanoic acid + Lipoyl-carrier protein E2 <-> Diphosphate + AMP + [Lipoyl-carrier protein E2]-N6-octanoyl-L-lysine  (inside)
   Genes: lp_2734 or lp_2643

382. 5-(N-Methyl-4,5-dihydro-1H-pyrrol-2-yl)pyridin-2-ol + H2O <=> 6-Hydroxypseudooxynicotine, EC 1.5.3.5, 1.5.3.6
   H2O + 5-(N-Methyl-4,5-dihydro-1H-pyrrol-2-yl)pyridin-2-ol <-> 6-Hydroxypseudooxynicotine  (inside)

383. Choline + NAD+ <=> Betaine aldehyde + NADH + H+, EC 1.1.1.1
   Choline + NAD+ <-> H+ + Betaine aldehyde + NADH  (inside)
   Genes: lp_2873 or lp_1665

384. Choline + NADP+ <=> Betaine aldehyde + NADPH + H+, EC 1.1.1.1
   Choline + NADP+ <-> H+ + Betaine aldehyde + NADPH  (inside)
   Genes: lp_2873 or lp_1665

385. ATP + GDP <=> ADP + GTP, EC 2.7.4.6
   ATP + GDP <-> ADP + GTP  (inside)
   Genes: lp_0242

386. 6-Hydroxyprotopine <=> Dihydrosanguinarine + 2 H2O
   6-Hydroxyprotopine <-> 2 H2O + Dihydrosanguinarine  (inside)

387. (S)-2,3,4,5-Tetrahydropyridine-2-carboxylate + H2O <=> L-2-Aminoadipate 6-semialdehyde, EC 1.2.1.31, 1.4.1.18
   H2O + (S)-2,3,4,5-Tetrahydropyridine-2-carboxylate <-> L-2-Aminoadipate 6-semialdehyde  (inside)

388. 1-(5-Phospho-D-ribosyl)-ATP + H2O <=> Phosphoribosyl-AMP + Diphosphate, EC 3.6.1.31
   H2O + 1-(5-Phospho-D-ribosyl)-ATP <-> Diphosphate + Phosphoribosyl-AMP  (inside)
   Genes: lp_2552

389. Phosphoribosyl-AMP + H2O <=> 5-(5-Phospho-D-ribosylaminoformimino)-1-(5-phosphoribosyl)-imidazole-4-carboxamide, EC 3.5.4.19
   H2O + Phosphoribosyl-AMP <-> 5-(5-Phospho-D-ribosylaminoformimino)-1-(5-phosphoribosyl)-imidazole-4-carboxamide  (inside)
   Genes: lp_2553

390. 5-(5-Phospho-D-ribosylaminoformimino)-1-(5-phosphoribosyl)-imidazole-4-carboxamide <=> N-(5'-Phospho-D-1'-ribulosylformimino)-5-amino-1-(5''-phospho-D-ribosyl)-4-imidazolecarboxamide, EC 5.3.1.16
   5-(5-Phospho-D-ribosylaminoformimino)-1-(5-phosphoribosyl)-imidazole-4-carboxamide <-> N-(5'-Phospho-D-1'-ribulosylformimino)-5-amino-1-(5''-phospho-D-ribosyl)-4-imidazolecarboxamide  (inside)
   Genes: lp_2556

391. (2R,3R)-3-Methylglutamyl-5-semialdehyde-N6-lysine <=> L-Pyrrolysine + H2O
   (2R,3R)-3-Methylglutamyl-5-semialdehyde-N6-lysine <-> H2O + L-Pyrrolysine  (inside)

392. Butyryl-[acp] + NAD+ <=> But-2-enoyl-[acyl-carrier protein] + NADH + H+, EC 1.3.1.9
   Butyryl-[acp] + NAD+ <-> H+ + But-2-enoyl-[acyl-carrier protein] + NADH  (inside)
   Genes: lp_0912 or lp_1681

393. (3R)-3-Hydroxybutanoyl-[acyl-carrier protein] <=> But-2-enoyl-[acyl-carrier protein] + H2O, EC 4.2.1.59, 2.3.1.86, 2.3.1.85
   (3R)-3-Hydroxybutanoyl-[acyl-carrier protein] <-> H2O + But-2-enoyl-[acyl-carrier protein]  (inside)
   Genes: lp_1670

394. (E)-Phenylacetaldoxime <=> (Z)-Phenylacetaldehyde oxime, EC 1.14.14.44
   (E)-Phenylacetaldoxime <-> (Z)-Phenylacetaldehyde oxime  (inside)

395. (1R,6R)-1,4,5,5a,6,9-Hexahydrophenazine-1,6-dicarboxylate + Oxygen <=> (1R,10aS)-1,4,10,10a-Tetrahydrophenazine-1-carboxylate + Hydrogen peroxide + CO2
   Oxygen + (1R,6R)-1,4,5,5a,6,9-Hexahydrophenazine-1,6-dicarboxylate <-> (1R,10aS)-1,4,10,10a-Tetrahydrophenazine-1-carboxylate + Hydrogen peroxide + CO2  (inside)

396. L-Ornithine <=> D-Ornithine, EC 5.1.1.9, 5.1.1.10, 5.1.1.12
   L-Ornithine <-> D-Ornithine  (inside)
   Genes: lp_1721

397. (E)-2-Methylpropanal oxime <=> (Z)-2-Methylpropanal oxime, EC 1.14.14.41
   (E)-2-Methylpropanal oxime <-> (Z)-2-Methylpropanal oxime  (inside)

398. Strictosidine aglycone <=> Dialdehyde
   Strictosidine aglycone <-> Dialdehyde  (inside)

399. Dialdehyde + H+ <=> 4,21-Dehydrocorynantheine aldehyde + H2O
   H+ + Dialdehyde <-> H2O + 4,21-Dehydrocorynantheine aldehyde  (inside)

400. 4,21-Dehydrocorynantheine aldehyde <=> 4,21-Dehydrogeissoschizine
   4,21-Dehydrocorynantheine aldehyde <-> 4,21-Dehydrogeissoschizine  (inside)

401. 4,21-Dehydrogeissoschizine <=> Cathenamine
   4,21-Dehydrogeissoschizine <-> Cathenamine  (inside)

402. (3R)-3-Hydroxydecanoyl-[acyl-carrier protein] <=> trans-Dec-2-enoyl-[acp] + H2O, EC 4.2.1.59, 2.3.1.86, 2.3.1.85
   (3R)-3-Hydroxydecanoyl-[acyl-carrier protein] <-> H2O + trans-Dec-2-enoyl-[acp]  (inside)
   Genes: lp_1670

403. Decanoyl-[acp] + NAD+ <=> trans-Dec-2-enoyl-[acp] + NADH + H+, EC 1.3.1.9
   Decanoyl-[acp] + NAD+ <-> H+ + NADH + trans-Dec-2-enoyl-[acp]  (inside)
   Genes: lp_0912 or lp_1681

404. 2-Amino-3-oxo-4-phosphonooxybutyrate <=> 3-Amino-2-oxopropyl phosphate + CO2, EC 1.1.1.262
   2-Amino-3-oxo-4-phosphonooxybutyrate <-> 3-Amino-2-oxopropyl phosphate + CO2  (inside)

405. 2-Deoxy-D-ribose 5-phosphate + ADP <=> Deoxyribose + ATP, EC 2.7.1.229, 2.7.1.15
   ADP + 2-Deoxy-D-ribose 5-phosphate <-> Deoxyribose + ATP  (inside)
   Genes: lp_3660

406. ATP + L-Xylulose <=> ADP + L-Xylulose 1-phosphate, EC 2.7.1.5
   L-Xylulose + ATP <-> ADP + L-Xylulose 1-phosphate  (inside)
   Genes: lp_3595

407. myo-Inositol + NAD+ <=> 2,4,6/3,5-Pentahydroxycyclohexanone + NADH + H+, EC 1.1.1.18
   myo-Inositol + NAD+ <-> H+ + 2,4,6/3,5-Pentahydroxycyclohexanone + NADH  (inside)
   Genes: lp_3612 or lp_3606 or lp_3608

408. scyllo-Inositol + NADP+ <=> 2,4,6/3,5-Pentahydroxycyclohexanone + NADPH + H+, EC 1.1.1.371
   NADP+ + scyllo-Inositol <-> H+ + 2,4,6/3,5-Pentahydroxycyclohexanone + NADPH  (inside)
   Genes: lp_1161

409. 2,4,6/3,5-Pentahydroxycyclohexanone <=> 3D-3,5/4-Trihydroxycyclohexane-1,2-dione + H2O, EC 4.2.1.44
   2,4,6/3,5-Pentahydroxycyclohexanone <-> H2O + 3D-3,5/4-Trihydroxycyclohexane-1,2-dione  (inside)
   Genes: lp_3607

410. Hexanoyl-[acp] + NAD+ <=> trans-Hex-2-enoyl-[acp] + NADH + H+, EC 1.3.1.9
   Hexanoyl-[acp] + NAD+ <-> H+ + trans-Hex-2-enoyl-[acp] + NADH  (inside)
   Genes: lp_0912 or lp_1681

411. (R)-3-Hydroxyhexanoyl-[acp] <=> trans-Hex-2-enoyl-[acp] + H2O, EC 4.2.1.59, 2.3.1.86, 2.3.1.85
   (R)-3-Hydroxyhexanoyl-[acp] <-> H2O + trans-Hex-2-enoyl-[acp]  (inside)
   Genes: lp_1670

412. 2',3'-Cyclic CMP + H2O <=> 3'-CMP, EC 3.1.4.16
   H2O + 2',3'-Cyclic CMP <-> 3'-CMP  (inside)
   Genes: lp_2299 or lp_3400

413. 3'-CMP + H2O <=> Cytidine + Orthophosphate, EC 3.1.3.6
   H2O + 3'-CMP <-> Orthophosphate + Cytidine  (inside)
   Genes: lp_3400

414. GTP + Cytidine <=> GDP + CMP, EC 2.7.1.48
   GTP + Cytidine <-> CMP + GDP  (inside)
   Genes: lp_1562

415. UTP + Cytidine <=> UDP + CMP, EC 2.7.1.48
   UTP + Cytidine <-> CMP + UDP  (inside)
   Genes: lp_1562

416. ATP + Cytidine <=> ADP + CMP, EC 2.7.1.213, 2.7.1.48
   ATP + Cytidine <-> CMP + ADP  (inside)
   Genes: lp_1562

417. (Z)-3-Ureidoacrylate peracid + NADH + H+ <=> Ureidoacrylate + NAD+ + H2O
   H+ + NADH + (Z)-3-Ureidoacrylate peracid <-> H2O + NAD+ + Ureidoacrylate  (inside)

418. 2-Carboxy-2,5-dihydro-5-oxofuran-2-acetate <=> 2-Oxo-2,3-dihydrofuran-5-acetate + CO2, EC 4.1.1.44
   2-Carboxy-2,5-dihydro-5-oxofuran-2-acetate <-> 2-Oxo-2,3-dihydrofuran-5-acetate + CO2  (inside)
   Genes: lp_2852 or lp_2853

419. (3R)-3-Hydroxytetradecanoyl-[acyl-carrier protein] <=> trans-Tetradec-2-enoyl-[acp] + H2O, EC 4.2.1.59, 2.3.1.86, 2.3.1.85
   (3R)-3-Hydroxytetradecanoyl-[acyl-carrier protein] <-> H2O + trans-Tetradec-2-enoyl-[acp]  (inside)
   Genes: lp_1670

420. Tetradecanoyl-[acp] + NAD+ <=> trans-Tetradec-2-enoyl-[acp] + NADH + H+, EC 1.3.1.9
   Tetradecanoyl-[acp] + NAD+ <-> H+ + trans-Tetradec-2-enoyl-[acp] + NADH  (inside)
   Genes: lp_0912 or lp_1681

421. Phylloquinone + NADH + H+ <=> Phylloquinol + NAD+, EC 1.6.5.2
   H+ + Phylloquinone + NADH <-> NAD+ + Phylloquinol  (inside)
   Genes: lp_0244

422. ATP + Pantothenate <=> ADP + D-4'-Phosphopantothenate, EC 2.7.1.33
   Pantothenate + ATP <-> ADP + D-4'-Phosphopantothenate  (inside)
   Genes: lp_0913

423. Aminoacetone + CO2 <=> L-2-Amino-3-oxobutanoic acid, EC 1.1.1.381
   Aminoacetone + CO2 <-> L-2-Amino-3-oxobutanoic acid  (inside)

424. Propane-1-ol + NAD+ <=> Propanal + NADH + H+, EC 1.1.1.202
   NAD+ + Propane-1-ol <-> H+ + NADH + Propanal  (inside)
   Genes: lp_3051

425. (3R)-3-Hydroxyoctanoyl-[acyl-carrier protein] <=> trans-Oct-2-enoyl-[acp] + H2O, EC 4.2.1.59, 2.3.1.86, 2.3.1.85
   (3R)-3-Hydroxyoctanoyl-[acyl-carrier protein] <-> H2O + trans-Oct-2-enoyl-[acp]  (inside)
   Genes: lp_1670

426. Octanoyl-[acp] + NAD+ <=> trans-Oct-2-enoyl-[acp] + NADH + H+, EC 1.3.1.9
   NAD+ + Octanoyl-[acp] <-> H+ + NADH + trans-Oct-2-enoyl-[acp]  (inside)
   Genes: lp_0912 or lp_1681

427. 3-Sulfino-L-alanine <=> Hypotaurine + CO2, EC 4.1.1.15, 4.1.1.29
   3-Sulfino-L-alanine <-> Hypotaurine + CO2  (inside)
   Genes: lp_3420

428. 4-(Cytidine 5'-diphospho)-2-C-methyl-D-erythritol + ATP <=> 2-Phospho-4-(cytidine 5'-diphospho)-2-C-methyl-D-erythritol + ADP, EC 2.7.1.148
   4-(Cytidine 5'-diphospho)-2-C-methyl-D-erythritol + ATP <-> 2-Phospho-4-(cytidine 5'-diphospho)-2-C-methyl-D-erythritol + ADP  (inside)
   Genes: lp_0460

429. 4-Trimethylammoniobutanal + NAD+ + H2O <=> 4-Trimethylammoniobutanoate + NADH + H+, EC 1.2.1.47, 1.2.1.3
   H2O + NAD+ + 4-Trimethylammoniobutanal <-> H+ + NADH + 4-Trimethylammoniobutanoate  (inside)
   Genes: lp_2873 or lp_1665

430. Maltodextrin + H2O <=> Maltose, EC 3.2.1.133, 3.2.1.2, 3.2.1.1
   H2O + Maltodextrin <-> Maltose  (inside)
   Genes: lp_0179

431. Starch <=> Dextrin + Maltose, EC 3.2.1.133, 3.2.1.2, 3.2.1.1
   Starch <-> Dextrin + Maltose  (inside)
   Genes: lp_0179

432. ATP + L-Homoserine <=> ADP + O-Phospho-L-homoserine, EC 2.7.1.39
   ATP + L-Homoserine <-> ADP + O-Phospho-L-homoserine  (inside)
   Genes: lp_0572

433. L-Histidinol + NAD+ <=> L-Histidinal + NADH + H+, EC 1.1.1.23
   L-Histidinol + NAD+ <-> H+ + NADH + L-Histidinal  (inside)
   Genes: lp_2559

434. L-Histidinal + H2O + NAD+ <=> L-Histidine + NADH + H+, EC 1.1.1.23
   H2O + NAD+ + L-Histidinal <-> H+ + L-Histidine + NADH  (inside)
   Genes: lp_2559

435. 3-Hydroxyphenylacetate + Oxygen + NADH + H+ <=> 3,4-Dihydroxyphenylacetate + NAD+ + H2O, EC 1.14.14.9
   Oxygen + H+ + NADH + 3-Hydroxyphenylacetate <-> H2O + 3,4-Dihydroxyphenylacetate + NAD+  (inside)
   Genes: lp_0070

436. 4-Hydroxyphenylacetate + Oxygen + NADH + H+ <=> 3,4-Dihydroxyphenylacetate + NAD+ + H2O, EC 1.14.14.9
   Oxygen + H+ + 4-Hydroxyphenylacetate + NADH <-> H2O + 3,4-Dihydroxyphenylacetate + NAD+  (inside)
   Genes: lp_0070

437. Glutathione + Formaldehyde <=> S-(Hydroxymethyl)glutathione, EC 4.4.1.22
   Formaldehyde + Glutathione <-> S-(Hydroxymethyl)glutathione  (inside)

438. 2-Dehydro-3-deoxy-D-arabino-heptonate 7-phosphate <=> 3-Dehydroquinate + Orthophosphate, EC 4.2.3.4
   2-Dehydro-3-deoxy-D-arabino-heptonate 7-phosphate <-> 3-Dehydroquinate + Orthophosphate  (inside)
   Genes: lp_1086

439. 3-Dehydroquinate <=> 3-Dehydroshikimate + H2O, EC 4.2.1.10
   3-Dehydroquinate <-> H2O + 3-Dehydroshikimate  (inside)
   Genes: lp_3493

440. Shikimate + NADP+ <=> 3-Dehydroshikimate + NADPH + H+, EC 1.1.1.282, 1.1.1.25
   Shikimate + NADP+ <-> H+ + NADPH + 3-Dehydroshikimate  (inside)
   Genes: lp_1084 or lp_3499

441. Reduced riboflavin + NAD+ <=> Riboflavin + NADH + H+, EC 1.5.1.36, 1.5.1.41
   Reduced riboflavin + NAD+ <-> H+ + Riboflavin + NADH  (inside)
   Genes: lp_2733

442. Indole-3-acetaldehyde + NAD+ + H2O <=> Indole-3-acetate + NADH + H+, EC 1.2.1.3
   Indole-3-acetaldehyde + H2O + NAD+ <-> H+ + NADH + Indole-3-acetate  (inside)
   Genes: lp_2873 or lp_1665

443. Dodecanoyl-[acyl-carrier protein] + NAD+ <=> trans-Dodec-2-enoyl-[acp] + NADH + H+, EC 1.3.1.9
   NAD+ + Dodecanoyl-[acyl-carrier protein] <-> H+ + NADH + trans-Dodec-2-enoyl-[acp]  (inside)
   Genes: lp_0912 or lp_1681

444. (R)-3-Hydroxydodecanoyl-[acp] <=> trans-Dodec-2-enoyl-[acp] + H2O, EC 4.2.1.59, 2.3.1.86, 2.3.1.85
   (R)-3-Hydroxydodecanoyl-[acp] <-> H2O + trans-Dodec-2-enoyl-[acp]  (inside)
   Genes: lp_1670

445. UDP-N-acetyl-alpha-D-glucosamine <=> UDP-N-acetyl-D-galactosamine, EC 5.1.3.2, 5.1.3.7
   UDP-N-acetyl-alpha-D-glucosamine <-> UDP-N-acetyl-D-galactosamine  (inside)
   Genes: lp_1200 or lp_0709 or lp_3481

446. ATP + NAD+ <=> ADP + NADP+, EC 2.7.1.23
   ATP + NAD+ <-> ADP + NADP+  (inside)
   Genes: lp_2222

447. HCO3- + H+ <=> CO2 + H2O, EC 4.2.1.1
   H+ + HCO3- <-> H2O + CO2  (inside)
   Genes: lp_2736

448. 3,4-Dihydroxyphenylethyleneglycol + NAD+ <=> 3,4-Dihydroxymandelaldehyde + NADH + H+, EC 1.1.1.1
   3,4-Dihydroxyphenylethyleneglycol + NAD+ <-> H+ + 3,4-Dihydroxymandelaldehyde + NADH  (inside)
   Genes: lp_2873 or lp_1665

449. UDP-L-arabinose <=> UDP-L-arabinofuranose, EC 5.4.99.30, 5.4.99.9
   UDP-L-arabinose <-> UDP-L-arabinofuranose  (inside)
   Genes: lp_1219 or lp_1176

450. 1D-chiro-Inositol + NAD+ <=> 1-Keto-D-chiro-inositol + NADH + H+, EC 1.1.1.369
   NAD+ + 1D-chiro-Inositol <-> H+ + 1-Keto-D-chiro-inositol + NADH  (inside)
   Genes: lp_3606

451. L-Rhamnose <=> L-Rhamnulose, EC 5.3.1.14
   L-Rhamnose <-> L-Rhamnulose  (inside)
   Genes: lp_3593

452. ATP + L-Rhamnulose <=> ADP + L-Rhamnulose 1-phosphate, EC 2.7.1.5
   L-Rhamnulose + ATP <-> ADP + L-Rhamnulose 1-phosphate  (inside)
   Genes: lp_3595

453. N1-(5-Phospho-alpha-D-ribosyl)-5,6-dimethylbenzimidazole + H2O <=> alpha-Ribazole + Orthophosphate, EC 3.1.3.73
   H2O + N1-(5-Phospho-alpha-D-ribosyl)-5,6-dimethylbenzimidazole <-> alpha-Ribazole + Orthophosphate  (inside)
   Genes: lp_0971

454. (10aS)-10,10a-Dihydrophenazine-1-carboxylate <=> 5,10-Dihydrophenazine-1-carboxylate
   (10aS)-10,10a-Dihydrophenazine-1-carboxylate <-> 5,10-Dihydrophenazine-1-carboxylate  (inside)

455. 5,10-Dihydrophenazine-1-carboxylate + Oxygen <=> Phenazine-1-carboxylate + Hydrogen peroxide
   Oxygen + 5,10-Dihydrophenazine-1-carboxylate <-> Phenazine-1-carboxylate + Hydrogen peroxide  (inside)

456. Hexadecanoyl-[acp] + NAD+ <=> trans-Hexadec-2-enoyl-[acp] + NADH + H+, EC 1.3.1.9
   NAD+ + Hexadecanoyl-[acp] <-> H+ + trans-Hexadec-2-enoyl-[acp] + NADH  (inside)
   Genes: lp_0912 or lp_1681

457. (3R)-3-Hydroxypalmitoyl-[acyl-carrier protein] <=> trans-Hexadec-2-enoyl-[acp] + H2O, EC 4.2.1.59, 2.3.1.86, 2.3.1.85
   (3R)-3-Hydroxypalmitoyl-[acyl-carrier protein] <-> H2O + trans-Hexadec-2-enoyl-[acp]  (inside)
   Genes: lp_1670

458. Imidazole-4-acetaldehyde + NAD+ + H2O <=> Imidazole-4-acetate + NADH + H+, EC 1.2.1.3
   H2O + NAD+ + Imidazole-4-acetaldehyde <-> H+ + NADH + Imidazole-4-acetate  (inside)
   Genes: lp_1665 or lp_2873

459. Thiamin diphosphate + ADP <=> Thiamin triphosphate + AMP, EC 2.7.4.3
   Thiamin diphosphate + ADP <-> Thiamin triphosphate + AMP  (inside)
   Genes: lp_1058

460. NAD+ + H2O <=> AMP + Nicotinamide D-ribonucleotide, EC 3.6.1.9, 3.6.1.22
   H2O + NAD+ <-> AMP + Nicotinamide D-ribonucleotide  (inside)
   Genes: lp_3123

461. ATP + Nicotinamide D-ribonucleotide <=> Diphosphate + NAD+, EC 2.7.7.18, 2.7.7.1
   ATP + Nicotinamide D-ribonucleotide <-> Diphosphate + NAD+  (inside)
   Genes: lp_1530

462. 2 Monodehydroascorbate <=> Dehydroascorbate + Ascorbate, EC 1.11.1.11
   2 Monodehydroascorbate <-> Ascorbate + Dehydroascorbate  (inside)

463. Ascorbate <=> L-xylo-Hexulonolactone, EC 1.1.3.8
   Ascorbate <-> L-xylo-Hexulonolactone  (inside)

464. Trypanothione + Dehydroascorbate <=> Trypanothione disulfide + Ascorbate
   Trypanothione + Dehydroascorbate <-> Trypanothione disulfide + Ascorbate  (inside)

465. Trypanothione + Tryparedoxin disulfide <=> Trypanothione disulfide + Tryparedoxin
   Trypanothione + Tryparedoxin disulfide <-> Trypanothione disulfide + Tryparedoxin  (inside)

466. ATP + 4-Amino-5-hydroxymethyl-2-methylpyrimidine <=> ADP + 4-Amino-2-methyl-5-(phosphooxymethyl)pyrimidine, EC 2.7.1.49
   4-Amino-5-hydroxymethyl-2-methylpyrimidine + ATP <-> ADP + 4-Amino-2-methyl-5-(phosphooxymethyl)pyrimidine  (inside)
   Genes: lp_0114

467. ATP + 4-Amino-2-methyl-5-(phosphooxymethyl)pyrimidine <=> ADP + 4-Amino-5-hydroxymethyl-2-methylpyrimidine diphosphate, EC 2.7.4.7
   ATP + 4-Amino-2-methyl-5-(phosphooxymethyl)pyrimidine <-> ADP + 4-Amino-5-hydroxymethyl-2-methylpyrimidine diphosphate  (inside)
   Genes: lp_0114

468. 4-Amino-5-hydroxymethyl-2-methylpyrimidine diphosphate + 2-(2-Carboxy-4-methylthiazol-5-yl)ethyl phosphate <=> Thiamin monophosphate + Diphosphate + CO2, EC 2.5.1.3
   4-Amino-5-hydroxymethyl-2-methylpyrimidine diphosphate + 2-(2-Carboxy-4-methylthiazol-5-yl)ethyl phosphate <-> Diphosphate + Thiamin monophosphate + CO2  (inside)
   Genes: lp_0115

469. 4-Amino-5-hydroxymethyl-2-methylpyrimidine diphosphate + 4-Methyl-5-(2-phosphooxyethyl)thiazole <=> Diphosphate + Thiamin monophosphate, EC 2.5.1.3
   4-Methyl-5-(2-phosphooxyethyl)thiazole + 4-Amino-5-hydroxymethyl-2-methylpyrimidine diphosphate <-> Diphosphate + Thiamin monophosphate  (inside)
   Genes: lp_0115

470. (S)-Malate <=> (S)-Lactate + CO2, EC 4.1.1.101
   (S)-Malate <-> (S)-Lactate + CO2  (inside)
   Genes: lp_1118

471. (S)-Lactate <=> (R)-Lactate, EC 5.1.2.1
   (S)-Lactate <-> (R)-Lactate  (inside)
   Genes: lp_0104

472. (R)-Lactate + N-Acetyl-D-glucosamine 6-phosphate <=> N-Acetylmuramic acid 6-phosphate + H2O, EC 4.2.1.126
   (R)-Lactate + N-Acetyl-D-glucosamine 6-phosphate <-> N-Acetylmuramic acid 6-phosphate + H2O  (inside)
   Genes: lp_3523 or lp_3508

473. Reduced FMN + NAD+ <=> FMN + NADH + H+, EC 1.5.1.42, 1.5.1.39, 1.5.1.36, 1.5.1.41
   NAD+ + Reduced FMN <-> H+ + NADH + FMN  (inside)
   Genes: lp_2733

474. L-Dopachrome + 3,4-Dihydroxy-L-phenylalanine <=> 2-Carboxy-2,3-dihydro-5,6-dihydroxyindole + Dopaquinone
   L-Dopachrome + 3,4-Dihydroxy-L-phenylalanine <-> 2-Carboxy-2,3-dihydro-5,6-dihydroxyindole + Dopaquinone  (inside)

475. Dopaquinone <=> 2-Carboxy-2,3-dihydro-5,6-dihydroxyindole
   Dopaquinone <-> 2-Carboxy-2,3-dihydro-5,6-dihydroxyindole  (inside)

476. (3R)-3-Hydroxyacyl-[acyl-carrier protein] <=> trans-2,3-Dehydroacyl-[acyl-carrier protein] + H2O, EC 4.2.1.59
   (3R)-3-Hydroxyacyl-[acyl-carrier protein] <-> H2O + trans-2,3-Dehydroacyl-[acyl-carrier protein]  (inside)
   Genes: lp_1677 or lp_1670

477. ATP + Biotin <=> Diphosphate + Biotinyl-5'-AMP, EC 6.3.4.11, 6.3.4.10, 6.3.4.15, 6.2.1.11, 6.3.4.9
   Biotin + ATP <-> Diphosphate + Biotinyl-5'-AMP  (inside)
   Genes: lp_0854 or lp_0337

478. Tetrahydrobiopterin + NADP+ <=> 7,8-Dihydrobiopterin + NADPH + H+, EC 1.5.1.33, 1.5.1.3
   Tetrahydrobiopterin + NADP+ <-> H+ + NADPH + 7,8-Dihydrobiopterin  (inside)
   Genes: lp_1869

479. Hydrogen peroxide + 2 Glutathione <=> Glutathione disulfide + 2 H2O, EC 1.11.1.9
   Hydrogen peroxide + 2 Glutathione <-> Glutathione disulfide + 2 H2O  (inside)
   Genes: lp_0220

480. 2 Glutathione + NADP+ <=> Glutathione disulfide + NADPH + H+, EC 1.8.1.7
   NADP+ + 2 Glutathione <-> Glutathione disulfide + H+ + NADPH  (inside)
   Genes: lp_0369 or lp_1822 or lp_1253

481. N-Methylmyosmine + H2O <=> Pseudooxynicotine
   H2O + N-Methylmyosmine <-> Pseudooxynicotine  (inside)

482. 1,2-Dichloroethane + H2O <=> 2-Chloroethanol + Hydrochloric acid, EC 3.8.1.5
   H2O + 1,2-Dichloroethane <-> Hydrochloric acid + 2-Chloroethanol  (inside)
   Genes: lp_1774

483. Chloroacetic acid + H2O <=> Glycolate + Hydrochloric acid, EC 3.8.1.3, 3.8.1.2
   H2O + Chloroacetic acid <-> Glycolate + Hydrochloric acid  (inside)
   Genes: lp_2835

484. 2,4,5-Trichloro-2,5-cyclohexadiene-1-ol + H2O <=> 2,5-Dichloro-2,5-cyclohexadiene-1,4-diol + Hydrochloric acid, EC 3.8.1.5
   H2O + 2,4,5-Trichloro-2,5-cyclohexadiene-1-ol <-> 2,5-Dichloro-2,5-cyclohexadiene-1,4-diol + Hydrochloric acid  (inside)
   Genes: lp_1774

485. cis-1,3-Dichloropropene + H2O <=> cis-3-Chloro-2-propene-1-ol + Hydrochloric acid, EC 3.8.1.5
   H2O + cis-1,3-Dichloropropene <-> cis-3-Chloro-2-propene-1-ol + Hydrochloric acid  (inside)
   Genes: lp_1774

486. 1,2,4-Trichlorobenzene + Hydrochloric acid <=> 1,3,4,6-Tetrachloro-1,4-cyclohexadiene
   Hydrochloric acid + 1,2,4-Trichlorobenzene <-> 1,3,4,6-Tetrachloro-1,4-cyclohexadiene  (inside)

487. 1,3,4,6-Tetrachloro-1,4-cyclohexadiene + H2O <=> 2,4,5-Trichloro-2,5-cyclohexadiene-1-ol + Hydrochloric acid, EC 3.8.1.5
   H2O + 1,3,4,6-Tetrachloro-1,4-cyclohexadiene <-> 2,4,5-Trichloro-2,5-cyclohexadiene-1-ol + Hydrochloric acid  (inside)
   Genes: lp_1774

488. trans-1,3-Dichloropropene + H2O <=> trans-3-Chloro-2-propene-1-ol + Hydrochloric acid, EC 3.8.1.5
   H2O + trans-1,3-Dichloropropene <-> trans-3-Chloro-2-propene-1-ol + Hydrochloric acid  (inside)
   Genes: lp_1774

489. trans-3-Chloro-2-propene-1-ol + NAD+ <=> trans-3-Chloroallyl aldehyde + NADH + H+, EC 1.1.1.1
   trans-3-Chloro-2-propene-1-ol + NAD+ <-> H+ + trans-3-Chloroallyl aldehyde + NADH  (inside)
   Genes: lp_1665 or lp_2873

490. trans-3-Chloroallyl aldehyde + H2O <=> trans-3-Chloroacrylic acid + 2 H+, EC 1.2.1.3
   H2O + trans-3-Chloroallyl aldehyde <-> 2 H+ + trans-3-Chloroacrylic acid  (inside)
   Genes: lp_1665 or lp_2873

491. cis-3-Chloro-2-propene-1-ol + NAD+ <=> cis-3-Chloroallyl aldehyde + NADH + H+, EC 1.1.1.1
   cis-3-Chloro-2-propene-1-ol + NAD+ <-> H+ + NADH + cis-3-Chloroallyl aldehyde  (inside)
   Genes: lp_2873 or lp_1665

492. cis-3-Chloroallyl aldehyde + H2O <=> cis-3-Chloroacrylic acid + 2 H+, EC 1.2.1.3
   H2O + cis-3-Chloroallyl aldehyde <-> 2 H+ + cis-3-Chloroacrylic acid  (inside)
   Genes: lp_2873 or lp_1665

493. 5-Hydroxyindoleacetaldehyde + NAD+ + H2O <=> 5-Hydroxyindoleacetate + H+ + NADH, EC 1.2.1.3
   H2O + NAD+ + 5-Hydroxyindoleacetaldehyde <-> 5-Hydroxyindoleacetate + H+ + NADH  (inside)
   Genes: lp_2873 or lp_1665

494. N4-Acetylaminobutanal + NAD+ + H2O <=> 4-Acetamidobutanoate + NADH + H+, EC 1.2.1.3
   H2O + N4-Acetylaminobutanal + NAD+ <-> H+ + 4-Acetamidobutanoate + NADH  (inside)
   Genes: lp_2873 or lp_1665

495. Hydroxymethylbilane <=> Uroporphyrinogen I + H2O
   Hydroxymethylbilane <-> H2O + Uroporphyrinogen I  (inside)

496. ATP + Glycerol <=> ADP + sn-Glycerol 3-phosphate, EC 2.7.1.30
   ATP + Glycerol <-> sn-Glycerol 3-phosphate + ADP  (inside)
   Genes: lp_0370 or lp_1250 or lp_0834

497. L-Arabinose <=> L-Ribulose, EC 5.3.1.4
   L-Arabinose <-> L-Ribulose  (inside)
   Genes: lp_3554

498. NAD+ + Protein N6-acetyl-L-lysine + H2O <=> Nicotinamide + Protein lysine + O-Acetyl-ADP-ribose + H+, EC 2.3.1.286
   H2O + Protein N6-acetyl-L-lysine + NAD+ <-> O-Acetyl-ADP-ribose + H+ + Nicotinamide + Protein lysine  (inside)
   Genes: lp_0449

499. NAD+ + Histone N6-acetyl-L-lysine + H2O <=> Nicotinamide + Histone-L-lysine + O-Acetyl-ADP-ribose + H+, EC 2.3.1.286
   H2O + Histone N6-acetyl-L-lysine + NAD+ <-> O-Acetyl-ADP-ribose + H+ + Nicotinamide + Histone-L-lysine  (inside)
   Genes: lp_0449

500. L-Dopachrome <=> 5,6-Dihydroxyindole + CO2
   L-Dopachrome <-> 5,6-Dihydroxyindole + CO2  (inside)

501. 1-(2-Carboxyphenylamino)-1-deoxy-D-ribulose 5-phosphate <=> Indoleglycerol phosphate + CO2 + H2O, EC 4.1.1.48
   1-(2-Carboxyphenylamino)-1-deoxy-D-ribulose 5-phosphate <-> H2O + Indoleglycerol phosphate + CO2  (inside)
   Genes: lp_1655

502. GTP + H2O <=> Formamidopyrimidine nucleoside triphosphate, EC 3.5.4.16
   H2O + GTP <-> Formamidopyrimidine nucleoside triphosphate  (inside)
   Genes: lp_3297

503. Fumiquinazoline C <=> Fumiquinazoline D
   Fumiquinazoline C <-> Fumiquinazoline D  (inside)

504. (R)-Pantoate + NADP+ <=> 2-Dehydropantoate + NADPH + H+, EC 1.1.1.169
   (R)-Pantoate + NADP+ <-> H+ + NADPH + 2-Dehydropantoate  (inside)
   Genes: lp_2532 or lp_2788

505. (8S)-3',8-Cyclo-7,8-dihydroguanosine 5'-triphosphate + H2O <=> Precursor Z + Diphosphate, EC 4.6.1.17
   H2O + (8S)-3',8-Cyclo-7,8-dihydroguanosine 5'-triphosphate <-> Diphosphate + Precursor Z  (inside)
   Genes: lp_1492

506. ATP + GTP <=> AMP + Guanosine 3'-diphosphate 5'-triphosphate, EC 2.7.6.5
   ATP + GTP <-> AMP + Guanosine 3'-diphosphate 5'-triphosphate  (inside)
   Genes: lp_2223 or lp_0293

507. Guanosine 3'-diphosphate 5'-triphosphate + H2O <=> Guanosine 3',5'-bis(diphosphate) + Orthophosphate, EC 3.6.1.40, 3.6.1.11
   H2O + Guanosine 3'-diphosphate 5'-triphosphate <-> Guanosine 3',5'-bis(diphosphate) + Orthophosphate  (inside)
   Genes: lp_0446

508. ATP + Deoxyguanosine <=> ADP + dGMP, EC 2.7.1.113
   ATP + Deoxyguanosine <-> dGMP + ADP  (inside)
   Genes: lp_1011 or lp_1329

509. Chloroacetaldehyde + NAD+ + H2O <=> Chloroacetic acid + NADH + H+, EC 1.2.1.3
   H2O + NAD+ + Chloroacetaldehyde <-> H+ + NADH + Chloroacetic acid  (inside)
   Genes: lp_2873 or lp_1665

510. Fe-coproporphyrin III + 2 H+ <=> Coproporphyrin III + Fe2+, EC 4.99.1.9
   2 H+ + Fe-coproporphyrin III <-> Coproporphyrin III + Fe2+  (inside)
   Genes: lp_1296

511. L-Proline + NADP+ <=> (S)-1-Pyrroline-5-carboxylate + NADPH + H+, EC 1.5.1.2
   NADP+ + L-Proline <-> H+ + NADPH + (S)-1-Pyrroline-5-carboxylate  (inside)
   Genes: lp_0561

512. L-Proline + NAD+ <=> (S)-1-Pyrroline-5-carboxylate + NADH + H+, EC 1.5.1.2
   NAD+ + L-Proline <-> H+ + NADH + (S)-1-Pyrroline-5-carboxylate  (inside)
   Genes: lp_0561

513. Xylitol + NAD+ <=> D-Xylulose + NADH + H+, EC 1.1.1.9, 1.1.1.14
   Xylitol + NAD+ <-> H+ + NADH + D-Xylulose  (inside)
   Genes: lp_3545

514. 2',3'-Cyclic GMP + H2O <=> Guanosine 3'-phosphate, EC 3.1.4.16
   H2O + 2',3'-Cyclic GMP <-> Guanosine 3'-phosphate  (inside)
   Genes: lp_2299 or lp_3400

515. Guanosine 3'-phosphate + H2O <=> Guanosine + Orthophosphate, EC 3.1.3.6
   H2O + Guanosine 3'-phosphate <-> Guanosine + Orthophosphate  (inside)
   Genes: lp_3400

516. 9alpha-Hydroxyandrosta-1,4-diene-3,17-dione <=> 3-Hydroxy-9,10-secoandrosta-1,3,5(10)-triene-9,17-dione
   9alpha-Hydroxyandrosta-1,4-diene-3,17-dione <-> 3-Hydroxy-9,10-secoandrosta-1,3,5(10)-triene-9,17-dione  (inside)

517. 3alpha-Hydroxy-3,5-dihydromonacolin L acid <=> Monacolin L acid + H2O, EC 1.14.14.124
   3alpha-Hydroxy-3,5-dihydromonacolin L acid <-> H2O + Monacolin L acid  (inside)

518. Adenylated molybdopterin + Molybdate <=> Molybdoenzyme molybdenum cofactor + AMP + H2O, EC 2.10.1.1
   Adenylated molybdopterin + Molybdate <-> Molybdoenzyme molybdenum cofactor + H2O + AMP  (inside)
   Genes: lp_1494

519. Retinol + NAD+ <=> Retinal + NADH + H+, EC 1.1.1.105, 1.1.1.1
   NAD+ + Retinol <-> H+ + Retinal + NADH  (inside)
   Genes: lp_1665 or lp_2873

520. Pyridoxine + NADP+ <=> Pyridoxal + NADPH + H+, EC 1.1.1.65
   NADP+ + Pyridoxine <-> H+ + NADPH + Pyridoxal  (inside)
   Genes: lp_0137

521. N-Acetyl-D-glucosamine 6-phosphate <=> N-Acetyl-D-mannosamine 6-phosphate, EC 5.1.3.9
   N-Acetyl-D-glucosamine 6-phosphate <-> N-Acetyl-D-mannosamine 6-phosphate  (inside)
   Genes: lp_3571

522. ATP + Pantetheine 4'-phosphate <=> Diphosphate + Dephospho-CoA, EC 2.7.7.3
   Pantetheine 4'-phosphate + ATP <-> Diphosphate + Dephospho-CoA  (inside)
   Genes: lp_2133

523. ATP + Dephospho-CoA <=> ADP + CoA, EC 2.7.1.24
   ATP + Dephospho-CoA <-> ADP + CoA  (inside)
   Genes: lp_1510

524. Hydroxyproline + NAD+ <=> L-1-Pyrroline-3-hydroxy-5-carboxylate + NADH + H+, EC 1.5.1.2
   NAD+ + Hydroxyproline <-> H+ + L-1-Pyrroline-3-hydroxy-5-carboxylate + NADH  (inside)
   Genes: lp_0561

525. Hydroxyproline + NADP+ <=> L-1-Pyrroline-3-hydroxy-5-carboxylate + NADPH + H+, EC 1.5.1.2
   NADP+ + Hydroxyproline <-> H+ + L-1-Pyrroline-3-hydroxy-5-carboxylate + NADPH  (inside)
   Genes: lp_0561

526. ATP + (R)-5-Diphosphomevalonate <=> ADP + Orthophosphate + Isopentenyl diphosphate + CO2, EC 4.1.1.33
   ATP + (R)-5-Diphosphomevalonate <-> ADP + Isopentenyl diphosphate + Orthophosphate + CO2  (inside)
   Genes: lp_1734

527. Geranyl diphosphate + Isopentenyl diphosphate <=> Diphosphate + trans,trans-Farnesyl diphosphate, EC 2.5.1.10
   Isopentenyl diphosphate + Geranyl diphosphate <-> Diphosphate + trans,trans-Farnesyl diphosphate  (inside)
   Genes: lp_1602

528. 2 trans,trans-Farnesyl diphosphate <=> Diphosphate + Presqualene diphosphate, EC 2.5.1.21, 2.5.1.96, 2.5.1.103
   2 trans,trans-Farnesyl diphosphate <-> Diphosphate + Presqualene diphosphate  (inside)
   Genes: lp_3263

529. Isopentenyl diphosphate <=> Dimethylallyl diphosphate, EC 5.3.3.2
   Isopentenyl diphosphate <-> Dimethylallyl diphosphate  (inside)
   Genes: lp_1732

530. Carbamate <=> Ammonia + CO2, EC 4.2.1.104, 3.5.1.110
   Carbamate <-> Ammonia + CO2  (inside)

531. ATP + UDP <=> ADP + UTP, EC 2.7.4.6
   ATP + UDP <-> UTP + ADP  (inside)
   Genes: lp_0242

532. ATP + Sulfate <=> Diphosphate + Adenylyl sulfate, EC 2.7.7.4
   ATP + Sulfate <-> Diphosphate + Adenylyl sulfate  (inside)
   Genes: lp_1378

533. 3'-Phosphoadenylyl sulfate + H2O <=> Adenylyl sulfate + Orthophosphate, EC 3.1.3.7
   H2O + 3'-Phosphoadenylyl sulfate <-> Orthophosphate + Adenylyl sulfate  (inside)
   Genes: lp_1380 or lp_2279

534. ATP + Adenylyl sulfate <=> ADP + 3'-Phosphoadenylyl sulfate, EC 2.7.1.25
   ATP + Adenylyl sulfate <-> ADP + 3'-Phosphoadenylyl sulfate  (inside)
   Genes: lp_1379

535. D-Allose 6-phosphate <=> D-Allulose 6-phosphate, EC 5.3.1.6
   D-Allose 6-phosphate <-> D-Allulose 6-phosphate  (inside)
   Genes: lp_0602 or lp_0354

536. ATP + 5-(2-Hydroxyethyl)-4-methylthiazole <=> ADP + 4-Methyl-5-(2-phosphooxyethyl)thiazole, EC 2.7.1.50
   5-(2-Hydroxyethyl)-4-methylthiazole + ATP <-> 4-Methyl-5-(2-phosphooxyethyl)thiazole + ADP  (inside)
   Genes: lp_0113

537. Chitobiose + H2O <=> 2 N-Acetyl-D-glucosamine, EC 3.2.1.52
   H2O + Chitobiose <-> 2 N-Acetyl-D-glucosamine  (inside)
   Genes: lp_3645

538. ATP + AMP <=> 2 ADP, EC 2.7.4.3
   AMP + ATP <-> 2 ADP  (inside)
   Genes: lp_1058

539. 2-Oxoadipate + CoA + NAD+ <=> Glutaryl-CoA + CO2 + NADH + H+, EC 1.2.4.2, 2.3.1.61, 1.8.1.4
   NAD+ + 2-Oxoadipate + CoA <-> H+ + NADH + Glutaryl-CoA + CO2  (inside)
   Genes: lp_2151

540. D-Glucuronolactone + NAD+ + 2 H2O <=> D-Glucarate + NADH + H+, EC 1.2.1.3
   D-Glucuronolactone + 2 H2O + NAD+ <-> H+ + NADH + D-Glucarate  (inside)
   Genes: lp_2873 or lp_1665

541. FADH2 + NAD+ <=> FAD + NADH + H+, EC 1.5.1.45, 1.5.1.36, 1.5.1.37
   NAD+ + FADH2 <-> H+ + FAD + NADH  (inside)
   Genes: lp_2733

542. (R)-Mevalonate + CoA + 2 NADP+ <=> (S)-3-Hydroxy-3-methylglutaryl-CoA + 2 NADPH + 2 H+, EC 1.1.1.34
   2 NADP+ + (R)-Mevalonate + CoA <-> 2 H+ + 2 NADPH + (S)-3-Hydroxy-3-methylglutaryl-CoA  (inside)
   Genes: lp_0447

543. 1-Carboxybiuret <=> Biuret + CO2
   1-Carboxybiuret <-> CO2 + Biuret  (inside)

544. ATP + 1,2-Diacyl-sn-glycerol <=> ADP + Phosphatidate, EC 2.7.1.107
   ATP + 1,2-Diacyl-sn-glycerol <-> ADP + Phosphatidate  (inside)
   Genes: lp_1150

545. 2',3'-Cyclic AMP + H2O <=> 3'-AMP, EC 3.1.4.16
   H2O + 2',3'-Cyclic AMP <-> 3'-AMP  (inside)
   Genes: lp_3400 or lp_2299

546. 3'-AMP + H2O <=> Adenosine + Orthophosphate, EC 3.1.3.6
   H2O + 3'-AMP <-> Adenosine + Orthophosphate  (inside)
   Genes: lp_3400

547. 2 3-Hydroxyanthranilate + 4 Oxygen <=> Cinnavalininate + 2 Superoxide + 2 Hydrogen peroxide + 2 H+, EC 1.11.1.21, 1.11.1.6
   4 Oxygen + 2 3-Hydroxyanthranilate <-> 2 H+ + 2 Superoxide + Cinnavalininate + 2 Hydrogen peroxide  (inside)
   Genes: lp_3578

548. ATP + (R)-Lipoate <=> Diphosphate + Lipoyl-AMP, EC 6.3.1.20
   ATP + (R)-Lipoate <-> Diphosphate + Lipoyl-AMP  (inside)
   Genes: lp_2643 or lp_2734

549. ATP + Deoxyuridine <=> ADP + dUMP, EC 2.7.1.21
   ATP + Deoxyuridine <-> ADP + dUMP  (inside)
   Genes: lp_2379

550. P1,P4-Bis(5'-adenosyl)tetraphosphate + H2O <=> 2 ADP, EC 3.6.1.41
   H2O + P1,P4-Bis(5'-adenosyl)tetraphosphate <-> 2 ADP  (inside)
   Genes: lp_0580

551. Lipoylprotein + Lipoyl-carrier protein E2 <=> Glycine cleavage system H + Enzyme N6-(lipoyl)lysine, EC 2.3.1.200
   Lipoyl-carrier protein E2 + Lipoylprotein <-> Glycine cleavage system H + Enzyme N6-(lipoyl)lysine  (inside)
   Genes: lp_0477

552. ATP + (R)-Lipoate + Glycine cleavage system H <=> Lipoylprotein + AMP + Diphosphate, EC 6.3.1.20
   Glycine cleavage system H + ATP + (R)-Lipoate <-> Diphosphate + AMP + Lipoylprotein  (inside)
   Genes: lp_2643 or lp_2734

553. ATP + Deamino-NAD+ + Ammonia <=> AMP + Diphosphate + NAD+, EC 6.3.1.5, 6.3.5.1
   Ammonia + ATP + Deamino-NAD+ <-> Diphosphate + AMP + NAD+  (inside)
   Genes: lp_0566

554. ATP + Nicotinate D-ribonucleotide <=> Diphosphate + Deamino-NAD+, EC 2.7.7.18, 2.7.7.1
   ATP + Nicotinate D-ribonucleotide <-> Diphosphate + Deamino-NAD+  (inside)
   Genes: lp_1530

555. Deamino-NAD+ + H2O <=> AMP + Nicotinate D-ribonucleotide, EC 3.6.1.9, 3.6.1.22
   H2O + Deamino-NAD+ <-> AMP + Nicotinate D-ribonucleotide  (inside)
   Genes: lp_3123